One subsystem of Path2Models BMID000000142769, a genome-scale metabolic model of Sulfolobus acidocaldarius Ron12/I: 5 reactions and 8 genes.
The model assigns no subsystems; reactions are grouped by the KEGG pathway of their KEGG reaction, so a group may be only a fragment of its pathway. Arrows are two-way because the pipeline did not curate directions.

- 2 H(+) + 3 H2O + 3 NADP(+) + hydrogen selenide <=> 5 H(+) + selenous acid + 3 NADPH in the intracellular. Hydrogen selenide:NADP+ oxidoreductase (EC 1.8.1.2, 1.8.1.9), encoded by SACRON12I_RS00135 or trxB or SACRON12I_RS05570 or SACRON12I_RS10370. KEGG R03596.
- 2 H(+) + selenic acid + ATP <=> 2 H(+) + diphosphate(3-) + adenosine 5'-phosphoselenate in the intracellular. ATP:selenate adenylyltransferase (EC 2.7.7.4), encoded by sat. KEGG R04929.
- diphosphate(3-) + AMP + Sem-tRNA(Met) <=> L-selenomethionine + ATP + tRNA(Met) in the intracellular. Selenomethionine:tRNAMet ligase (AMP-forming) (EC 6.1.1.10), encoded by metG. KEGG R04773.
- 5 H(+) + L-selenomethionine + tetrahydropteroyltri-L-glutamate(4-) <=> 5 H(+) + selenohomocysteine + 5-methyltetrahydropteroyltri-L-glutamate(4-) in the intracellular. 5-methyltetrahydropteroyltri-L-glutamate:L-selenohomocysteine Se-methyltransferase (EC 2.1.1.13, 2.1.1.14), encoded by SACRON12I_RS03960 or SACRON12I_RS03965. KEGG R09365.
- 2 H2O + 2 NADP(+) + methylselenol <=> 2 H(+) + Methylselenic acid + 2 NADPH in the intracellular. methaneselenol:NADP+ oxidoreductase (EC 1.8.1.9), encoded by SACRON12I_RS00135 or trxB or SACRON12I_RS05570 or SACRON12I_RS10370. KEGG R09372.

Subsystem: Selenocompound metabolism